lactose degradation II in an organism or community that the file does not name
Subsystem of Generated from BioCyc Pathway/Genome Database (djinnome/ecol316435-wgscyc), a genome-scale metabolic model of an organism or community that the file does not name. It holds 3 reactions.
The model file names no subsystems; reactions are grouped by the subsystem or pathway that their identifiers have in BiGG, VMH, KEGG or MetaCyc, so a group may be only a fragment of its pathway.

1. D-aldohexopyranoside dehydrogenase
   lactose: C12H22O11 + an oxidized electron acceptor: => 3'-ketolactose: C12H20O11 + a reduced electron acceptor:  (CCO-CYTOSOL)

2. 3-Ketolactose galactohydrolase
   3'-ketolactose: C12H20O11 + H2O: H2O => 3-keto-beta-D-galactose: C6H10O6 + beta-D-glucose: C6H12O6  (CCO-CYTOSOL)

3. rxn06315
   3-keto-beta-D-galactose: C6H10O6 + NADPH: C21H26N7O17P3 + H+: H => beta-D-galactose: C6H12O6 + NADP+: C21H25N7O17P3  (CCO-CYTOSOL)